carveme_model (C-CoMP-STC/GEM-mit1002): Cell Envelope Biosynthesis
Organism: an organism or community that the file does not name
35 reactions and 8 genes.
The model file names no subsystems; reactions are grouped by the subsystem or pathway that their identifiers have in BiGG, VMH, KEGG or MetaCyc, so a group may be only a fragment of its pathway.

- 2 D-Alanine + ATP <=> ADP + D-Alanyl-D-alanine + H+ + Phosphate in the cytosol. D-alanine-D-alanine ligase (reversible) (EC 6.3.2.4), no gene assigned.
- D-Alanyl-D-alanine + ATP + UDP-N-acetylmuramoyl-L-alanyl-D-gamma-glutamyl-meso-2,6-diaminopimelate => ADP + H+ + Phosphate + UDP-N-acetylmuramoyl-L-alanyl-D-glutamyl-meso-2,6-diaminopimeloyl-D-alanyl-D-alanine in the cytosol. UDP-N-acetylmuramoyl-L-alanyl-D-glutamyl-meso-2,6-diaminopimeloyl-D-alanyl-D-alanine synthetase (EC 6.3.2.10), encoded by anvio_prot_seqs_2926.
- Undecaprenyl phosphate + UDP-N-acetylmuramoyl-L-alanyl-D-glutamyl-meso-2,6-diaminopimeloyl-D-alanyl-D-alanine => Undecaprenyl-diphospho-N-acetylmuramoyl-L-alanyl-D-glutamyl-meso-2,6-diaminopimeloyl-D-alanyl-D-alanine + UMP in the cytosol. Phospho-N-acetylmuramoyl-pentapeptide-transferase (meso-2,6-diaminopimelate) (EC 2.7.8.13), encoded by anvio_prot_seqs_2925.
- UDP-N-acetyl-D-glucosamine + Undecaprenyl-diphospho-N-acetylmuramoyl-L-alanyl-D-glutamyl-meso-2,6-diaminopimeloyl-D-alanyl-D-alanine => H+ + Undecaprenyl-diphospho-N-acetylmuramoyl-(N-acetylglucosamine)-L-ala-D-glu-meso-2,6-diaminopimeloyl-D-ala-D-ala + UDP in the cytosol. UDP-N-acetylglucosamine-N-acetylmuramyl-(pentapeptide)pyrophosphoryl-undecaprenol N-acetylglucosamine transferase (EC 2.4.1.227), encoded by anvio_prot_seqs_2922.
- H2O + Stearoyl-CoA (n-C18:0CoA) => CoA + H+ + Octadecanoate (n-C18:0) in the cytosol. Fatty-acid-CoA thioesterase (octadecanoate) (EC 3.1.2.2), encoded by anvio_prot_seqs_1938.
- H2O + Hexanoyl-CoA (n-C6:0CoA) => CoA + H+ + Hexanoate (n-C6:0) in the cytosol. Fatty-acid-CoA thioesterase (hexanoate), encoded by anvio_prot_seqs_1938.
- H2O + Octanoyl-CoA (n-C8:0CoA) => CoA + H+ + Octanoate (n-C8:0) in the cytosol. Fatty-acid-CoA thioesterase (octanoate), encoded by anvio_prot_seqs_1938.
- Acyl carrier protein + ATP + Octanoate (n-C8:0) => AMP + Octanoyl-ACP (n-C8:0ACP) + Diphosphate in the cytosol. Acyl-[acyl-carrier-protein] synthetase  (n-C8:0) (EC 6.2.1.), no gene assigned.
- H2O + Octanoyl-ACP (n-C8:0ACP) => Acyl carrier protein + H+ + Octanoate (n-C8:0) in the cytosol. Fatty-acyl-ACP hydrolase (EC 3.1.2.21), encoded by anvio_prot_seqs_2434.
- Acyl carrier protein + ATP + Tetradecenoate (n-C14:1) => AMP + Diphosphate + Cis-tetradec-7-enoyl-[acyl-carrier protein] (n-C14:1) in the cytosol. Acyl-[acyl-carrier-protein] synthetase  (n-C14:1) (EC 6.2.1.20), no gene assigned.
- H2O + Cis-tetradec-7-enoyl-[acyl-carrier protein] (n-C14:1) => Acyl carrier protein + H+ + Tetradecenoate (n-C14:1) in the cytosol. Fatty-acyl-ACP hydrolase (EC 3.1.2.14), encoded by anvio_prot_seqs_2434.
- Acyl carrier protein + ATP + Hexadecenoate (n-C16:1) => AMP + Cis-hexadec-9-enoyl-[acyl-carrier protein] (n-C16:1) + Diphosphate in the cytosol. Acyl-[acyl-carrier-protein] synthetase  (n-C16:1), no gene assigned.
- H2O + Cis-hexadec-9-enoyl-[acyl-carrier protein] (n-C16:1) => Acyl carrier protein + H+ + Hexadecenoate (n-C16:1) in the cytosol. Fatty-acyl-ACP hydrolase (EC 3.1.2.14), encoded by anvio_prot_seqs_2434.
- Acyl carrier protein + ATP + Dodecanoate (n-C12:0) => AMP + Dodecanoyl-ACP (n-C12:0ACP) + Diphosphate in the cytosol. Acyl-[acyl-carrier-protein] synthetase  (n-C12:0) (EC 6.2.1.), no gene assigned.
- Dodecanoyl-ACP (n-C12:0ACP) + H2O => Acyl carrier protein + Dodecanoate (n-C12:0) + H+ in the cytosol. Fatty-acyl-ACP hydrolase (EC 3.1.2.21), encoded by anvio_prot_seqs_2434.
- ATP [cytosol] + CoA [cytosol] + Dodecanoate (n-C12:0) [periplasm] + H+ [periplasm] => AMP [cytosol] + Dodecanoyl-CoA (n-C12:0CoA) [cytosol] + H+ [cytosol] + Diphosphate [cytosol]. Fatty-acid-CoA ligase (dodecanoate transport via vectoral Co-A coupling), no gene assigned.
- Dodecanoyl-CoA (n-C12:0CoA) + H2O => CoA + Dodecanoate (n-C12:0) + H+ in the cytosol. Fatty-acid-CoA thioesterase (dodecanoate) (EC 3.1.2.2), encoded by anvio_prot_seqs_1938.
- ATP [cytosol] + CoA [cytosol] + H+ [periplasm] + Tetradecenoate (n-C14:1) [periplasm] => AMP [cytosol] + H+ [cytosol] + Diphosphate [cytosol] + Tetradecenoyl-CoA (n-C14:1CoA) [cytosol]. Fatty-acid-CoA ligase (tetradecenoate transport via vectoral Co-A coupling), no gene assigned.
- H2O + Tetradecenoyl-CoA (n-C14:1CoA) => CoA + H+ + Tetradecenoate (n-C14:1) in the cytosol. Fatty-acid-CoA thioesterase (tetradecenoate), encoded by anvio_prot_seqs_1938.
- ATP [cytosol] + CoA [cytosol] + H+ [periplasm] + Hexadecanoate (n-C16:0) [periplasm] => AMP [cytosol] + H+ [cytosol] + Palmitoyl-CoA (n-C16:0CoA) [cytosol] + Diphosphate [cytosol]. Fatty-acid-CoA ligase (hexadecanoate transport via vectoral Co-A coupling), no gene assigned.
- H2O + Palmitoyl-CoA (n-C16:0CoA) => CoA + H+ + Hexadecanoate (n-C16:0) in the cytosol. Fatty-acid-CoA thioesterase (hexadecanoate) (EC 3.1.2.2, 3.1.2.22), encoded by anvio_prot_seqs_1938.
- ATP [cytosol] + CoA [cytosol] + H+ [periplasm] + Hexadecenoate (n-C16:1) [periplasm] => AMP [cytosol] + H+ [cytosol] + Hexadecenoyl-CoA (n-C16:1CoA) [cytosol] + Diphosphate [cytosol]. Fatty-acid-CoA ligase (hexadecenoate transport via vectoral Co-A coupling), no gene assigned.
- H2O + Hexadecenoyl-CoA (n-C16:1CoA) => CoA + H+ + Hexadecenoate (n-C16:1) in the cytosol. Fatty-acid-CoA thioesterase (hexadecenoate), encoded by anvio_prot_seqs_1938.
- Acetyl-CoA + D-Glucosamine 1-phosphate => N-Acetyl-D-glucosamine 1-phosphate + CoA + H+ in the cytosol. Glucosamine-1-phosphate N-acetyltransferase (EC 2.3.1.157, 2.3.1.4), encoded by anvio_prot_seqs_3778.
- N-Acetyl-D-glucosamine 1-phosphate + H+ + UTP => Diphosphate + UDP-N-acetyl-D-glucosamine in the cytosol. UDP-N-acetylglucosamine diphosphorylase (EC 2.7.7.23), encoded by anvio_prot_seqs_3778.
- Phosphoenolpyruvate + UDP-N-acetyl-D-glucosamine => Phosphate + UDP-N-acetyl-3-O-(1-carboxyvinyl)-D-glucosamine in the cytosol. UDP-N-acetylglucosamine 1-carboxyvinyltransferase (EC 2.5.1.7), no gene assigned.
- D-Fructose 6-phosphate + L-Glutamine => D-Glucosamine 6-phosphate + L-Glutamate in the cytosol. Glutamine-fructose-6-phosphate transaminase (EC 2.6.1.16), encoded by anvio_prot_seqs_3775.
- D-Glucosamine 1-phosphate <=> D-Glucosamine 6-phosphate in the cytosol. Phosphoglucosamine mutase (EC 5.4.2.10), no gene assigned.
- D-Glutamate <=> L-Glutamate in the cytosol. Glutamate racemase (EC 5.1.1.3), no gene assigned.
- H2O + 1D-myo-Inositol 1-phosphate => Myo-Inositol + Phosphate in the cytosol. Myo-inositol 1-phosphatase (EC 3.1.3.25), encoded by anvio_prot_seqs_2709.
- H2O + Undecaprenyl diphosphate => H+ + Phosphate + Undecaprenyl phosphate in the cytosol. Undecaprenyl-diphosphatase, no gene assigned.
- L-Alanine + ATP + UDP-N-acetylmuramate => ADP + H+ + Phosphate + UDP-N-acetylmuramoyl-L-alanine in the cytosol. UDP-N-acetylmuramoyl-L-alanine synthetase (EC 6.3.2.8), no gene assigned.
- ATP + D-Glutamate + UDP-N-acetylmuramoyl-L-alanine => ADP + H+ + Phosphate + UDP-N-acetylmuramoyl-L-alanyl-D-glutamate in the cytosol. UDP-N-acetylmuramoyl-L-alanyl-D-glutamate synthetase (EC 6.3.2.9), no gene assigned.
- Meso-2,6-Diaminoheptanedioate + ATP + UDP-N-acetylmuramoyl-L-alanyl-D-glutamate => ADP + H+ + Phosphate + UDP-N-acetylmuramoyl-L-alanyl-D-gamma-glutamyl-meso-2,6-diaminopimelate in the cytosol. UDP-N-acetylmuramoyl-L-alanyl-D-glutamyl-meso-2,6-diaminopimelate synthetase (EC 6.3.2.13), no gene assigned.
Boundary reactions, extracellular space, leaves the system: Undecaprenyl phosphate.